MCF7_ecModel (SysBioChalmers/EnzymeConstrained_humanModels): Reactions with no subsystem (part 32 of 32)
Organism: Homo sapiens
8118 reactions and 1753 genes.

- 0.000231481 prot_O95573 [extracellular] + pmet_HMR_2955_REV [endoplasmic reticulum] -> (10Z)-heptadecenoic acid [endoplasmic reticulum] + ATP [endoplasmic reticulum] + CoA [endoplasmic reticulum]. (reversible) (No1), encoded by ACSL3.
- 0.000231481 prot_O14975 [extracellular] + pmet_HMR_2955_REV [endoplasmic reticulum] -> (10Z)-heptadecenoic acid [endoplasmic reticulum] + ATP [endoplasmic reticulum] + CoA [endoplasmic reticulum]. (reversible) (No2), encoded by SLC27A2.
- 0.000231481 prot_P33121 [extracellular] + pmet_HMR_2955_REV [endoplasmic reticulum] -> (10Z)-heptadecenoic acid [endoplasmic reticulum] + ATP [endoplasmic reticulum] + CoA [endoplasmic reticulum]. (reversible) (No3), encoded by ACSL1.
- 0.00957854 prot_O95573 [extracellular] + pmet_HMR_2956_REV [endoplasmic reticulum] -> 9-heptadecenoyl-CoA [endoplasmic reticulum] + AMP [endoplasmic reticulum] + PPi [endoplasmic reticulum]. (reversible) (No1), encoded by ACSL3.
- 0.00957854 prot_O14975 [extracellular] + pmet_HMR_2956_REV [endoplasmic reticulum] -> 9-heptadecenoyl-CoA [endoplasmic reticulum] + AMP [endoplasmic reticulum] + PPi [endoplasmic reticulum]. (reversible) (No2), encoded by SLC27A2.
- 0.00957854 prot_P33121 [extracellular] + pmet_HMR_2956_REV [endoplasmic reticulum] -> 9-heptadecenoyl-CoA [endoplasmic reticulum] + AMP [endoplasmic reticulum] + PPi [endoplasmic reticulum]. (reversible) (No3), encoded by ACSL1.
- 8.41751e-07 prot_P49753 [extracellular] + pmet_HMR_2957_REV [endoplasmic reticulum] -> AMP [endoplasmic reticulum] + PPi [endoplasmic reticulum] + stearoyl-CoA [endoplasmic reticulum]. (reversible) (No1), encoded by ACOT2.
- 0.00957854 prot_O95573 [extracellular] + pmet_HMR_2957_REV [endoplasmic reticulum] -> AMP [endoplasmic reticulum] + PPi [endoplasmic reticulum] + stearoyl-CoA [endoplasmic reticulum]. (reversible) (No2), encoded by ACSL3.
- 0.00957854 prot_O14975 [extracellular] + pmet_HMR_2957_REV [endoplasmic reticulum] -> AMP [endoplasmic reticulum] + PPi [endoplasmic reticulum] + stearoyl-CoA [endoplasmic reticulum]. (reversible) (No3), encoded by SLC27A2.
- 0.00957854 prot_P33121 [extracellular] + pmet_HMR_2957_REV [endoplasmic reticulum] -> AMP [endoplasmic reticulum] + PPi [endoplasmic reticulum] + stearoyl-CoA [endoplasmic reticulum]. (reversible) (No4), encoded by ACSL1.
- 8.41751e-07 prot_Q8N9L9 [extracellular] + pmet_HMR_2957_REV [endoplasmic reticulum] -> AMP [endoplasmic reticulum] + PPi [endoplasmic reticulum] + stearoyl-CoA [endoplasmic reticulum]. (reversible) (No5), encoded by ACOT4.
- 0.00957854 prot_O95573 [extracellular] + pmet_HMR_2961_REV [endoplasmic reticulum] -> (9E)-octadecenoyl-CoA [endoplasmic reticulum] + AMP [endoplasmic reticulum] + PPi [endoplasmic reticulum]. (reversible) (No1), encoded by ACSL3.
- 0.00957854 prot_O14975 [extracellular] + pmet_HMR_2961_REV [endoplasmic reticulum] -> (9E)-octadecenoyl-CoA [endoplasmic reticulum] + AMP [endoplasmic reticulum] + PPi [endoplasmic reticulum]. (reversible) (No2), encoded by SLC27A2.
- 0.00957854 prot_P33121 [extracellular] + pmet_HMR_2961_REV [endoplasmic reticulum] -> (9E)-octadecenoyl-CoA [endoplasmic reticulum] + AMP [endoplasmic reticulum] + PPi [endoplasmic reticulum]. (reversible) (No3), encoded by ACSL1.
- 0.000231481 prot_O95573 [extracellular] + pmet_HMR_2962_REV [endoplasmic reticulum] -> (13Z)-octadecenoic acid [endoplasmic reticulum] + ATP [endoplasmic reticulum] + CoA [endoplasmic reticulum]. (reversible) (No1), encoded by ACSL3.
- 0.000231481 prot_O14975 [extracellular] + pmet_HMR_2962_REV [endoplasmic reticulum] -> (13Z)-octadecenoic acid [endoplasmic reticulum] + ATP [endoplasmic reticulum] + CoA [endoplasmic reticulum]. (reversible) (No2), encoded by SLC27A2.
- 0.000231481 prot_P33121 [extracellular] + pmet_HMR_2962_REV [endoplasmic reticulum] -> (13Z)-octadecenoic acid [endoplasmic reticulum] + ATP [endoplasmic reticulum] + CoA [endoplasmic reticulum]. (reversible) (No3), encoded by ACSL1.
- 0.00957854 prot_O95573 [extracellular] + pmet_HMR_2963_REV [endoplasmic reticulum] -> AMP [endoplasmic reticulum] + cis-vaccenoyl-CoA [endoplasmic reticulum] + PPi [endoplasmic reticulum]. (reversible) (No1), encoded by ACSL3.
- 0.00957854 prot_O14975 [extracellular] + pmet_HMR_2963_REV [endoplasmic reticulum] -> AMP [endoplasmic reticulum] + cis-vaccenoyl-CoA [endoplasmic reticulum] + PPi [endoplasmic reticulum]. (reversible) (No2), encoded by SLC27A2.
- 0.00957854 prot_P33121 [extracellular] + pmet_HMR_2963_REV [endoplasmic reticulum] -> AMP [endoplasmic reticulum] + cis-vaccenoyl-CoA [endoplasmic reticulum] + PPi [endoplasmic reticulum]. (reversible) (No3), encoded by ACSL1.
- 0.000231481 prot_O95573 [extracellular] + pmet_HMR_2964_REV [endoplasmic reticulum] -> (6Z,9Z)-octadecadienoic acid [endoplasmic reticulum] + ATP [endoplasmic reticulum] + CoA [endoplasmic reticulum]. (reversible) (No1), encoded by ACSL3.
- 0.000231481 prot_O14975 [extracellular] + pmet_HMR_2964_REV [endoplasmic reticulum] -> (6Z,9Z)-octadecadienoic acid [endoplasmic reticulum] + ATP [endoplasmic reticulum] + CoA [endoplasmic reticulum]. (reversible) (No2), encoded by SLC27A2.
- 0.000231481 prot_P33121 [extracellular] + pmet_HMR_2964_REV [endoplasmic reticulum] -> (6Z,9Z)-octadecadienoic acid [endoplasmic reticulum] + ATP [endoplasmic reticulum] + CoA [endoplasmic reticulum]. (reversible) (No3), encoded by ACSL1.
- 0.00957854 prot_O95573 [extracellular] + pmet_HMR_2965_REV [endoplasmic reticulum] -> AMP [endoplasmic reticulum] + nonadecanoyl-CoA [endoplasmic reticulum] + PPi [endoplasmic reticulum]. (reversible) (No1), encoded by ACSL3.
- 0.00957854 prot_O14975 [extracellular] + pmet_HMR_2965_REV [endoplasmic reticulum] -> AMP [endoplasmic reticulum] + nonadecanoyl-CoA [endoplasmic reticulum] + PPi [endoplasmic reticulum]. (reversible) (No2), encoded by SLC27A2.
- 0.00957854 prot_P33121 [extracellular] + pmet_HMR_2965_REV [endoplasmic reticulum] -> AMP [endoplasmic reticulum] + nonadecanoyl-CoA [endoplasmic reticulum] + PPi [endoplasmic reticulum]. (reversible) (No3), encoded by ACSL1.
- 0.00957854 prot_O95573 [extracellular] + pmet_HMR_2966_REV [endoplasmic reticulum] -> AMP [endoplasmic reticulum] + eicosanoyl-CoA [endoplasmic reticulum] + PPi [endoplasmic reticulum]. (reversible) (No1), encoded by ACSL3.
- 0.00957854 prot_O14975 [extracellular] + pmet_HMR_2966_REV [endoplasmic reticulum] -> AMP [endoplasmic reticulum] + eicosanoyl-CoA [endoplasmic reticulum] + PPi [endoplasmic reticulum]. (reversible) (No2), encoded by SLC27A2.
- 0.00957854 prot_P33121 [extracellular] + pmet_HMR_2966_REV [endoplasmic reticulum] -> AMP [endoplasmic reticulum] + eicosanoyl-CoA [endoplasmic reticulum] + PPi [endoplasmic reticulum]. (reversible) (No3), encoded by ACSL1.
- 0.00957854 prot_O95573 [extracellular] + pmet_HMR_2967_REV [endoplasmic reticulum] -> (11Z)-eicosenoyl-CoA [endoplasmic reticulum] + AMP [endoplasmic reticulum] + PPi [endoplasmic reticulum]. (reversible) (No1), encoded by ACSL3.
- 0.00957854 prot_O14975 [extracellular] + pmet_HMR_2967_REV [endoplasmic reticulum] -> (11Z)-eicosenoyl-CoA [endoplasmic reticulum] + AMP [endoplasmic reticulum] + PPi [endoplasmic reticulum]. (reversible) (No2), encoded by SLC27A2.
- 0.00957854 prot_P33121 [extracellular] + pmet_HMR_2967_REV [endoplasmic reticulum] -> (11Z)-eicosenoyl-CoA [endoplasmic reticulum] + AMP [endoplasmic reticulum] + PPi [endoplasmic reticulum]. (reversible) (No3), encoded by ACSL1.
- 0.000231481 prot_O95573 [extracellular] + pmet_HMR_2968_REV [endoplasmic reticulum] -> (13Z)-eicosenoic acid [endoplasmic reticulum] + ATP [endoplasmic reticulum] + CoA [endoplasmic reticulum]. (reversible) (No1), encoded by ACSL3.
- 0.000231481 prot_O14975 [extracellular] + pmet_HMR_2968_REV [endoplasmic reticulum] -> (13Z)-eicosenoic acid [endoplasmic reticulum] + ATP [endoplasmic reticulum] + CoA [endoplasmic reticulum]. (reversible) (No2), encoded by SLC27A2.
- 0.000231481 prot_P33121 [extracellular] + pmet_HMR_2968_REV [endoplasmic reticulum] -> (13Z)-eicosenoic acid [endoplasmic reticulum] + ATP [endoplasmic reticulum] + CoA [endoplasmic reticulum]. (reversible) (No3), encoded by ACSL1.
- 0.000231481 prot_O95573 [extracellular] + pmet_HMR_2969_REV [endoplasmic reticulum] -> 9-eicosenoic acid [endoplasmic reticulum] + ATP [endoplasmic reticulum] + CoA [endoplasmic reticulum]. (reversible) (No1), encoded by ACSL3.
- 0.000231481 prot_O14975 [extracellular] + pmet_HMR_2969_REV [endoplasmic reticulum] -> 9-eicosenoic acid [endoplasmic reticulum] + ATP [endoplasmic reticulum] + CoA [endoplasmic reticulum]. (reversible) (No2), encoded by SLC27A2.
- 0.000231481 prot_P33121 [extracellular] + pmet_HMR_2969_REV [endoplasmic reticulum] -> 9-eicosenoic acid [endoplasmic reticulum] + ATP [endoplasmic reticulum] + CoA [endoplasmic reticulum]. (reversible) (No3), encoded by ACSL1.
- 0.00957854 prot_O95573 [extracellular] + pmet_HMR_2970_REV [endoplasmic reticulum] -> (8Z,11Z)-eicosadienoyl-CoA [endoplasmic reticulum] + AMP [endoplasmic reticulum] + PPi [endoplasmic reticulum]. (reversible) (No1), encoded by ACSL3.
- 0.00957854 prot_O14975 [extracellular] + pmet_HMR_2970_REV [endoplasmic reticulum] -> (8Z,11Z)-eicosadienoyl-CoA [endoplasmic reticulum] + AMP [endoplasmic reticulum] + PPi [endoplasmic reticulum]. (reversible) (No2), encoded by SLC27A2.
- 0.00957854 prot_P33121 [extracellular] + pmet_HMR_2970_REV [endoplasmic reticulum] -> (8Z,11Z)-eicosadienoyl-CoA [endoplasmic reticulum] + AMP [endoplasmic reticulum] + PPi [endoplasmic reticulum]. (reversible) (No3), encoded by ACSL1.
- 0.00957854 prot_O95573 [extracellular] + pmet_HMR_2971_REV [endoplasmic reticulum] -> (5Z,8Z,11Z)-eicosatrienoyl-CoA [endoplasmic reticulum] + AMP [endoplasmic reticulum] + PPi [endoplasmic reticulum]. (reversible) (No1), encoded by ACSL3.
- 0.00957854 prot_O14975 [extracellular] + pmet_HMR_2971_REV [endoplasmic reticulum] -> (5Z,8Z,11Z)-eicosatrienoyl-CoA [endoplasmic reticulum] + AMP [endoplasmic reticulum] + PPi [endoplasmic reticulum]. (reversible) (No2), encoded by SLC27A2.
- 0.00957854 prot_P33121 [extracellular] + pmet_HMR_2971_REV [endoplasmic reticulum] -> (5Z,8Z,11Z)-eicosatrienoyl-CoA [endoplasmic reticulum] + AMP [endoplasmic reticulum] + PPi [endoplasmic reticulum]. (reversible) (No3), encoded by ACSL1.
- 0.00957854 prot_O95573 [extracellular] + pmet_HMR_2972_REV [endoplasmic reticulum] -> AMP [endoplasmic reticulum] + heneicosanoyl-CoA [endoplasmic reticulum] + PPi [endoplasmic reticulum]. (reversible) (No1), encoded by ACSL3.
- 0.00957854 prot_O14975 [extracellular] + pmet_HMR_2972_REV [endoplasmic reticulum] -> AMP [endoplasmic reticulum] + heneicosanoyl-CoA [endoplasmic reticulum] + PPi [endoplasmic reticulum]. (reversible) (No2), encoded by SLC27A2.
- 0.00957854 prot_P33121 [extracellular] + pmet_HMR_2972_REV [endoplasmic reticulum] -> AMP [endoplasmic reticulum] + heneicosanoyl-CoA [endoplasmic reticulum] + PPi [endoplasmic reticulum]. (reversible) (No3), encoded by ACSL1.
- 0.00957854 prot_O95573 [extracellular] + pmet_HMR_2973_REV [endoplasmic reticulum] -> AMP [endoplasmic reticulum] + docosanoyl-CoA [endoplasmic reticulum] + PPi [endoplasmic reticulum]. (reversible) (No1), encoded by ACSL3.
- 0.00957854 prot_O14975 [extracellular] + pmet_HMR_2973_REV [endoplasmic reticulum] -> AMP [endoplasmic reticulum] + docosanoyl-CoA [endoplasmic reticulum] + PPi [endoplasmic reticulum]. (reversible) (No2), encoded by SLC27A2.
- 0.00957854 prot_P33121 [extracellular] + pmet_HMR_2973_REV [endoplasmic reticulum] -> AMP [endoplasmic reticulum] + docosanoyl-CoA [endoplasmic reticulum] + PPi [endoplasmic reticulum]. (reversible) (No3), encoded by ACSL1.
- 0.00957854 prot_O95573 [extracellular] + pmet_HMR_2974_REV [endoplasmic reticulum] -> (13Z)-docosenoyl-CoA [endoplasmic reticulum] + AMP [endoplasmic reticulum] + PPi [endoplasmic reticulum]. (reversible) (No1), encoded by ACSL3.
- 0.00957854 prot_O14975 [extracellular] + pmet_HMR_2974_REV [endoplasmic reticulum] -> (13Z)-docosenoyl-CoA [endoplasmic reticulum] + AMP [endoplasmic reticulum] + PPi [endoplasmic reticulum]. (reversible) (No2), encoded by SLC27A2.
- 0.00957854 prot_P33121 [extracellular] + pmet_HMR_2974_REV [endoplasmic reticulum] -> (13Z)-docosenoyl-CoA [endoplasmic reticulum] + AMP [endoplasmic reticulum] + PPi [endoplasmic reticulum]. (reversible) (No3), encoded by ACSL1.
- 0.00957854 prot_O95573 [extracellular] + pmet_HMR_2975_REV [endoplasmic reticulum] -> (11Z)-docosenoyl-CoA [endoplasmic reticulum] + AMP [endoplasmic reticulum] + PPi [endoplasmic reticulum]. (reversible) (No1), encoded by ACSL3.
- 0.00957854 prot_O14975 [extracellular] + pmet_HMR_2975_REV [endoplasmic reticulum] -> (11Z)-docosenoyl-CoA [endoplasmic reticulum] + AMP [endoplasmic reticulum] + PPi [endoplasmic reticulum]. (reversible) (No2), encoded by SLC27A2.
- 0.00957854 prot_P33121 [extracellular] + pmet_HMR_2975_REV [endoplasmic reticulum] -> (11Z)-docosenoyl-CoA [endoplasmic reticulum] + AMP [endoplasmic reticulum] + PPi [endoplasmic reticulum]. (reversible) (No3), encoded by ACSL1.
- 0.00957854 prot_O95573 [extracellular] + pmet_HMR_2976_REV [endoplasmic reticulum] -> AMP [endoplasmic reticulum] + PPi [endoplasmic reticulum] + tricosanoyl-CoA [endoplasmic reticulum]. (reversible) (No1), encoded by ACSL3.
- 0.00957854 prot_O14975 [extracellular] + pmet_HMR_2976_REV [endoplasmic reticulum] -> AMP [endoplasmic reticulum] + PPi [endoplasmic reticulum] + tricosanoyl-CoA [endoplasmic reticulum]. (reversible) (No2), encoded by SLC27A2.
- 0.00957854 prot_P33121 [extracellular] + pmet_HMR_2976_REV [endoplasmic reticulum] -> AMP [endoplasmic reticulum] + PPi [endoplasmic reticulum] + tricosanoyl-CoA [endoplasmic reticulum]. (reversible) (No3), encoded by ACSL1.
- 0.00957854 prot_O95573 [extracellular] + pmet_HMR_2977_REV [endoplasmic reticulum] -> AMP [endoplasmic reticulum] + PPi [endoplasmic reticulum] + tetracosanoyl-CoA [endoplasmic reticulum]. (reversible) (No1), encoded by ACSL3.
- 0.00957854 prot_O14975 [extracellular] + pmet_HMR_2977_REV [endoplasmic reticulum] -> AMP [endoplasmic reticulum] + PPi [endoplasmic reticulum] + tetracosanoyl-CoA [endoplasmic reticulum]. (reversible) (No2), encoded by SLC27A2.
- 0.00957854 prot_P33121 [extracellular] + pmet_HMR_2977_REV [endoplasmic reticulum] -> AMP [endoplasmic reticulum] + PPi [endoplasmic reticulum] + tetracosanoyl-CoA [endoplasmic reticulum]. (reversible) (No3), encoded by ACSL1.
- 0.00957854 prot_O95573 [extracellular] + pmet_HMR_2978_REV [endoplasmic reticulum] -> (15Z)-tetracosenoyl-CoA [endoplasmic reticulum] + AMP [endoplasmic reticulum] + PPi [endoplasmic reticulum]. (reversible) (No1), encoded by ACSL3.
- 0.00957854 prot_O14975 [extracellular] + pmet_HMR_2978_REV [endoplasmic reticulum] -> (15Z)-tetracosenoyl-CoA [endoplasmic reticulum] + AMP [endoplasmic reticulum] + PPi [endoplasmic reticulum]. (reversible) (No2), encoded by SLC27A2.
- 0.00957854 prot_P33121 [extracellular] + pmet_HMR_2978_REV [endoplasmic reticulum] -> (15Z)-tetracosenoyl-CoA [endoplasmic reticulum] + AMP [endoplasmic reticulum] + PPi [endoplasmic reticulum]. (reversible) (No3), encoded by ACSL1.
- 0.00957854 prot_O95573 [extracellular] + pmet_HMR_2979_REV [endoplasmic reticulum] -> AMP [endoplasmic reticulum] + hexacosanoyl-CoA [endoplasmic reticulum] + PPi [endoplasmic reticulum]. (reversible) (No1), encoded by ACSL3.
- 0.00957854 prot_O14975 [extracellular] + pmet_HMR_2979_REV [endoplasmic reticulum] -> AMP [endoplasmic reticulum] + hexacosanoyl-CoA [endoplasmic reticulum] + PPi [endoplasmic reticulum]. (reversible) (No2), encoded by SLC27A2.
- 0.00957854 prot_P33121 [extracellular] + pmet_HMR_2979_REV [endoplasmic reticulum] -> AMP [endoplasmic reticulum] + hexacosanoyl-CoA [endoplasmic reticulum] + PPi [endoplasmic reticulum]. (reversible) (No3), encoded by ACSL1.
- 0.00957854 prot_O95573 [extracellular] + pmet_HMR_2980_REV [endoplasmic reticulum] -> AMP [endoplasmic reticulum] + hexacosenoyl-CoA [endoplasmic reticulum] + PPi [endoplasmic reticulum]. (reversible) (No1), encoded by ACSL3.
- 0.00957854 prot_O14975 [extracellular] + pmet_HMR_2980_REV [endoplasmic reticulum] -> AMP [endoplasmic reticulum] + hexacosenoyl-CoA [endoplasmic reticulum] + PPi [endoplasmic reticulum]. (reversible) (No2), encoded by SLC27A2.
- 0.00957854 prot_P33121 [extracellular] + pmet_HMR_2980_REV [endoplasmic reticulum] -> AMP [endoplasmic reticulum] + hexacosenoyl-CoA [endoplasmic reticulum] + PPi [endoplasmic reticulum]. (reversible) (No3), encoded by ACSL1.
- 0.00957854 prot_O95573 [extracellular] + pmet_HMR_2981_REV [endoplasmic reticulum] -> AMP [endoplasmic reticulum] + linolenoyl-CoA [endoplasmic reticulum] + PPi [endoplasmic reticulum]. (reversible) (No1), encoded by ACSL3.
- 0.00957854 prot_O14975 [extracellular] + pmet_HMR_2981_REV [endoplasmic reticulum] -> AMP [endoplasmic reticulum] + linolenoyl-CoA [endoplasmic reticulum] + PPi [endoplasmic reticulum]. (reversible) (No2), encoded by SLC27A2.
- 0.00957854 prot_P33121 [extracellular] + pmet_HMR_2981_REV [endoplasmic reticulum] -> AMP [endoplasmic reticulum] + linolenoyl-CoA [endoplasmic reticulum] + PPi [endoplasmic reticulum]. (reversible) (No3), encoded by ACSL1.
- 0.00957854 prot_O95573 [extracellular] + pmet_HMR_2982_REV [endoplasmic reticulum] -> (6Z,9Z,12Z,15Z)-octadecatetraenoyl-CoA [endoplasmic reticulum] + AMP [endoplasmic reticulum] + PPi [endoplasmic reticulum]. (reversible) (No1), encoded by ACSL3.
- 0.00957854 prot_O14975 [extracellular] + pmet_HMR_2982_REV [endoplasmic reticulum] -> (6Z,9Z,12Z,15Z)-octadecatetraenoyl-CoA [endoplasmic reticulum] + AMP [endoplasmic reticulum] + PPi [endoplasmic reticulum]. (reversible) (No2), encoded by SLC27A2.
- 0.00957854 prot_P33121 [extracellular] + pmet_HMR_2982_REV [endoplasmic reticulum] -> (6Z,9Z,12Z,15Z)-octadecatetraenoyl-CoA [endoplasmic reticulum] + AMP [endoplasmic reticulum] + PPi [endoplasmic reticulum]. (reversible) (No3), encoded by ACSL1.
- 0.00957854 prot_O95573 [extracellular] + pmet_HMR_2983_REV [endoplasmic reticulum] -> (8Z,11Z,14Z,17Z)-eicosatetraenoyl-CoA [endoplasmic reticulum] + AMP [endoplasmic reticulum] + PPi [endoplasmic reticulum]. (reversible) (No1), encoded by ACSL3.
- 0.00957854 prot_O14975 [extracellular] + pmet_HMR_2983_REV [endoplasmic reticulum] -> (8Z,11Z,14Z,17Z)-eicosatetraenoyl-CoA [endoplasmic reticulum] + AMP [endoplasmic reticulum] + PPi [endoplasmic reticulum]. (reversible) (No2), encoded by SLC27A2.
- 0.00957854 prot_P33121 [extracellular] + pmet_HMR_2983_REV [endoplasmic reticulum] -> (8Z,11Z,14Z,17Z)-eicosatetraenoyl-CoA [endoplasmic reticulum] + AMP [endoplasmic reticulum] + PPi [endoplasmic reticulum]. (reversible) (No3), encoded by ACSL1.
- 0.00957854 prot_O95573 [extracellular] + pmet_HMR_2984_REV [endoplasmic reticulum] -> (5Z,8Z,11Z,14Z,17Z)-eicosapentaenoyl-CoA [endoplasmic reticulum] + AMP [endoplasmic reticulum] + PPi [endoplasmic reticulum]. (reversible) (No1), encoded by ACSL3.
- 0.00957854 prot_O14975 [extracellular] + pmet_HMR_2984_REV [endoplasmic reticulum] -> (5Z,8Z,11Z,14Z,17Z)-eicosapentaenoyl-CoA [endoplasmic reticulum] + AMP [endoplasmic reticulum] + PPi [endoplasmic reticulum]. (reversible) (No2), encoded by SLC27A2.
- 0.00957854 prot_P33121 [extracellular] + pmet_HMR_2984_REV [endoplasmic reticulum] -> (5Z,8Z,11Z,14Z,17Z)-eicosapentaenoyl-CoA [endoplasmic reticulum] + AMP [endoplasmic reticulum] + PPi [endoplasmic reticulum]. (reversible) (No3), encoded by ACSL1.
- 0.00957854 prot_O95573 [extracellular] + pmet_HMR_2985_REV [endoplasmic reticulum] -> (7Z,10Z,13Z,16Z,19Z)-docosapentaenoyl-CoA [endoplasmic reticulum] + AMP [endoplasmic reticulum] + PPi [endoplasmic reticulum]. (reversible) (No1), encoded by ACSL3.
- 0.00957854 prot_O14975 [extracellular] + pmet_HMR_2985_REV [endoplasmic reticulum] -> (7Z,10Z,13Z,16Z,19Z)-docosapentaenoyl-CoA [endoplasmic reticulum] + AMP [endoplasmic reticulum] + PPi [endoplasmic reticulum]. (reversible) (No2), encoded by SLC27A2.
- 0.00957854 prot_P33121 [extracellular] + pmet_HMR_2985_REV [endoplasmic reticulum] -> (7Z,10Z,13Z,16Z,19Z)-docosapentaenoyl-CoA [endoplasmic reticulum] + AMP [endoplasmic reticulum] + PPi [endoplasmic reticulum]. (reversible) (No3), encoded by ACSL1.
- 0.000231481 prot_O95573 [extracellular] + pmet_HMR_2986_REV [endoplasmic reticulum] -> (9Z,12Z,15Z,18Z,21Z)-TPA [endoplasmic reticulum] + ATP [endoplasmic reticulum] + CoA [endoplasmic reticulum]. (reversible) (No1), encoded by ACSL3.
- 0.000231481 prot_O14975 [extracellular] + pmet_HMR_2986_REV [endoplasmic reticulum] -> (9Z,12Z,15Z,18Z,21Z)-TPA [endoplasmic reticulum] + ATP [endoplasmic reticulum] + CoA [endoplasmic reticulum]. (reversible) (No2), encoded by SLC27A2.
- 0.000231481 prot_P33121 [extracellular] + pmet_HMR_2986_REV [endoplasmic reticulum] -> (9Z,12Z,15Z,18Z,21Z)-TPA [endoplasmic reticulum] + ATP [endoplasmic reticulum] + CoA [endoplasmic reticulum]. (reversible) (No3), encoded by ACSL1.
- 0.000231481 prot_O95573 [extracellular] + pmet_HMR_2987_REV [endoplasmic reticulum] -> (6Z,9Z,12Z,15Z,18Z,21Z)-THA [endoplasmic reticulum] + ATP [endoplasmic reticulum] + CoA [endoplasmic reticulum]. (reversible) (No1), encoded by ACSL3.
- 0.000231481 prot_O14975 [extracellular] + pmet_HMR_2987_REV [endoplasmic reticulum] -> (6Z,9Z,12Z,15Z,18Z,21Z)-THA [endoplasmic reticulum] + ATP [endoplasmic reticulum] + CoA [endoplasmic reticulum]. (reversible) (No2), encoded by SLC27A2.
- 0.000231481 prot_P33121 [extracellular] + pmet_HMR_2987_REV [endoplasmic reticulum] -> (6Z,9Z,12Z,15Z,18Z,21Z)-THA [endoplasmic reticulum] + ATP [endoplasmic reticulum] + CoA [endoplasmic reticulum]. (reversible) (No3), encoded by ACSL1.
- 0.00957854 prot_O95573 [extracellular] + pmet_HMR_2988_REV [endoplasmic reticulum] -> (4Z,7Z,10Z,13Z,16Z,19Z)-docosahexaenoyl-CoA [endoplasmic reticulum] + AMP [endoplasmic reticulum] + PPi [endoplasmic reticulum]. (reversible) (No1), encoded by ACSL3.
- 0.00957854 prot_O14975 [extracellular] + pmet_HMR_2988_REV [endoplasmic reticulum] -> (4Z,7Z,10Z,13Z,16Z,19Z)-docosahexaenoyl-CoA [endoplasmic reticulum] + AMP [endoplasmic reticulum] + PPi [endoplasmic reticulum]. (reversible) (No2), encoded by SLC27A2.
- 0.00957854 prot_P33121 [extracellular] + pmet_HMR_2988_REV [endoplasmic reticulum] -> (4Z,7Z,10Z,13Z,16Z,19Z)-docosahexaenoyl-CoA [endoplasmic reticulum] + AMP [endoplasmic reticulum] + PPi [endoplasmic reticulum]. (reversible) (No3), encoded by ACSL1.
- 0.000231481 prot_O95573 [extracellular] + pmet_HMR_2989_REV [endoplasmic reticulum] -> (11Z,14Z,17Z)-eicosatrienoic acid [endoplasmic reticulum] + ATP [endoplasmic reticulum] + CoA [endoplasmic reticulum]. (reversible) (No1), encoded by ACSL3.
- 0.000231481 prot_O14975 [extracellular] + pmet_HMR_2989_REV [endoplasmic reticulum] -> (11Z,14Z,17Z)-eicosatrienoic acid [endoplasmic reticulum] + ATP [endoplasmic reticulum] + CoA [endoplasmic reticulum]. (reversible) (No2), encoded by SLC27A2.
- 0.000231481 prot_P33121 [extracellular] + pmet_HMR_2989_REV [endoplasmic reticulum] -> (11Z,14Z,17Z)-eicosatrienoic acid [endoplasmic reticulum] + ATP [endoplasmic reticulum] + CoA [endoplasmic reticulum]. (reversible) (No3), encoded by ACSL1.
- 0.000231481 prot_O95573 [extracellular] + pmet_HMR_2990_REV [endoplasmic reticulum] -> 13,16,19-docosatrienoic acid [endoplasmic reticulum] + ATP [endoplasmic reticulum] + CoA [endoplasmic reticulum]. (reversible) (No1), encoded by ACSL3.
- 0.000231481 prot_O14975 [extracellular] + pmet_HMR_2990_REV [endoplasmic reticulum] -> 13,16,19-docosatrienoic acid [endoplasmic reticulum] + ATP [endoplasmic reticulum] + CoA [endoplasmic reticulum]. (reversible) (No2), encoded by SLC27A2.
- 0.000231481 prot_P33121 [extracellular] + pmet_HMR_2990_REV [endoplasmic reticulum] -> 13,16,19-docosatrienoic acid [endoplasmic reticulum] + ATP [endoplasmic reticulum] + CoA [endoplasmic reticulum]. (reversible) (No3), encoded by ACSL1.
- 0.00957854 prot_O95573 [extracellular] + pmet_HMR_2991_REV [endoplasmic reticulum] -> AMP [endoplasmic reticulum] + linoleoyl-CoA [endoplasmic reticulum] + PPi [endoplasmic reticulum]. (reversible) (No1), encoded by ACSL3.
- 0.00957854 prot_O14975 [extracellular] + pmet_HMR_2991_REV [endoplasmic reticulum] -> AMP [endoplasmic reticulum] + linoleoyl-CoA [endoplasmic reticulum] + PPi [endoplasmic reticulum]. (reversible) (No2), encoded by SLC27A2.
- 0.00957854 prot_P33121 [extracellular] + pmet_HMR_2991_REV [endoplasmic reticulum] -> AMP [endoplasmic reticulum] + linoleoyl-CoA [endoplasmic reticulum] + PPi [endoplasmic reticulum]. (reversible) (No3), encoded by ACSL1.
- 0.00957854 prot_O95573 [extracellular] + pmet_HMR_2992_REV [endoplasmic reticulum] -> AMP [endoplasmic reticulum] + gamma-linolenoyl-CoA [endoplasmic reticulum] + PPi [endoplasmic reticulum]. (reversible) (No1), encoded by ACSL3.
- 0.00957854 prot_O14975 [extracellular] + pmet_HMR_2992_REV [endoplasmic reticulum] -> AMP [endoplasmic reticulum] + gamma-linolenoyl-CoA [endoplasmic reticulum] + PPi [endoplasmic reticulum]. (reversible) (No2), encoded by SLC27A2.
- 0.00957854 prot_P33121 [extracellular] + pmet_HMR_2992_REV [endoplasmic reticulum] -> AMP [endoplasmic reticulum] + gamma-linolenoyl-CoA [endoplasmic reticulum] + PPi [endoplasmic reticulum]. (reversible) (No3), encoded by ACSL1.
- 0.00957854 prot_O95573 [extracellular] + pmet_HMR_2994_REV [endoplasmic reticulum] -> AMP [endoplasmic reticulum] + dihomo-gamma-linolenoyl-CoA [endoplasmic reticulum] + PPi [endoplasmic reticulum]. (reversible) (No1), encoded by ACSL3.
- 0.00957854 prot_O14975 [extracellular] + pmet_HMR_2994_REV [endoplasmic reticulum] -> AMP [endoplasmic reticulum] + dihomo-gamma-linolenoyl-CoA [endoplasmic reticulum] + PPi [endoplasmic reticulum]. (reversible) (No2), encoded by SLC27A2.
- 0.00957854 prot_P33121 [extracellular] + pmet_HMR_2994_REV [endoplasmic reticulum] -> AMP [endoplasmic reticulum] + dihomo-gamma-linolenoyl-CoA [endoplasmic reticulum] + PPi [endoplasmic reticulum]. (reversible) (No3), encoded by ACSL1.
- 0.00957854 prot_O95573 [extracellular] + pmet_HMR_2996_REV [endoplasmic reticulum] -> AMP [endoplasmic reticulum] + arachidonyl-CoA [endoplasmic reticulum] + PPi [endoplasmic reticulum]. (reversible) (No1), encoded by ACSL3.
- 0.00957854 prot_O14975 [extracellular] + pmet_HMR_2996_REV [endoplasmic reticulum] -> AMP [endoplasmic reticulum] + arachidonyl-CoA [endoplasmic reticulum] + PPi [endoplasmic reticulum]. (reversible) (No2), encoded by SLC27A2.
- 0.00957854 prot_P33121 [extracellular] + pmet_HMR_2996_REV [endoplasmic reticulum] -> AMP [endoplasmic reticulum] + arachidonyl-CoA [endoplasmic reticulum] + PPi [endoplasmic reticulum]. (reversible) (No3), encoded by ACSL1.
- 0.00957854 prot_O95573 [extracellular] + pmet_HMR_2998_REV [endoplasmic reticulum] -> (7Z,10Z,13Z,16Z)-docosatetraenoyl-CoA [endoplasmic reticulum] + AMP [endoplasmic reticulum] + PPi [endoplasmic reticulum]. (reversible) (No1), encoded by ACSL3.
- 0.00957854 prot_O14975 [extracellular] + pmet_HMR_2998_REV [endoplasmic reticulum] -> (7Z,10Z,13Z,16Z)-docosatetraenoyl-CoA [endoplasmic reticulum] + AMP [endoplasmic reticulum] + PPi [endoplasmic reticulum]. (reversible) (No2), encoded by SLC27A2.
- 0.00957854 prot_P33121 [extracellular] + pmet_HMR_2998_REV [endoplasmic reticulum] -> (7Z,10Z,13Z,16Z)-docosatetraenoyl-CoA [endoplasmic reticulum] + AMP [endoplasmic reticulum] + PPi [endoplasmic reticulum]. (reversible) (No3), encoded by ACSL1.
- 0.000231481 prot_O95573 [extracellular] + pmet_HMR_2999_REV [endoplasmic reticulum] -> (9Z,12Z,15Z,18Z)-TTA [endoplasmic reticulum] + ATP [endoplasmic reticulum] + CoA [endoplasmic reticulum]. (reversible) (No1), encoded by ACSL3.
- 0.000231481 prot_O14975 [extracellular] + pmet_HMR_2999_REV [endoplasmic reticulum] -> (9Z,12Z,15Z,18Z)-TTA [endoplasmic reticulum] + ATP [endoplasmic reticulum] + CoA [endoplasmic reticulum]. (reversible) (No2), encoded by SLC27A2.
- 0.000231481 prot_P33121 [extracellular] + pmet_HMR_2999_REV [endoplasmic reticulum] -> (9Z,12Z,15Z,18Z)-TTA [endoplasmic reticulum] + ATP [endoplasmic reticulum] + CoA [endoplasmic reticulum]. (reversible) (No3), encoded by ACSL1.
- 0.000231481 prot_O95573 [extracellular] + pmet_HMR_3000_REV [endoplasmic reticulum] -> (6Z,9Z,12Z,15Z,18Z)-TPA [endoplasmic reticulum] + ATP [endoplasmic reticulum] + CoA [endoplasmic reticulum]. (reversible) (No1), encoded by ACSL3.
- 0.000231481 prot_O14975 [extracellular] + pmet_HMR_3000_REV [endoplasmic reticulum] -> (6Z,9Z,12Z,15Z,18Z)-TPA [endoplasmic reticulum] + ATP [endoplasmic reticulum] + CoA [endoplasmic reticulum]. (reversible) (No2), encoded by SLC27A2.
- 0.000231481 prot_P33121 [extracellular] + pmet_HMR_3000_REV [endoplasmic reticulum] -> (6Z,9Z,12Z,15Z,18Z)-TPA [endoplasmic reticulum] + ATP [endoplasmic reticulum] + CoA [endoplasmic reticulum]. (reversible) (No3), encoded by ACSL1.
- 0.000231481 prot_O95573 [extracellular] + pmet_HMR_3001_REV [endoplasmic reticulum] -> (4Z,7Z,10Z,13Z,16Z)-DPA [endoplasmic reticulum] + ATP [endoplasmic reticulum] + CoA [endoplasmic reticulum]. (reversible) (No1), encoded by ACSL3.
- 0.000231481 prot_O14975 [extracellular] + pmet_HMR_3001_REV [endoplasmic reticulum] -> (4Z,7Z,10Z,13Z,16Z)-DPA [endoplasmic reticulum] + ATP [endoplasmic reticulum] + CoA [endoplasmic reticulum]. (reversible) (No2), encoded by SLC27A2.
- 0.000231481 prot_P33121 [extracellular] + pmet_HMR_3001_REV [endoplasmic reticulum] -> (4Z,7Z,10Z,13Z,16Z)-DPA [endoplasmic reticulum] + ATP [endoplasmic reticulum] + CoA [endoplasmic reticulum]. (reversible) (No3), encoded by ACSL1.
- 0.000231481 prot_O95573 [extracellular] + pmet_HMR_3002_REV [endoplasmic reticulum] -> (11Z,14Z)-eicosadienoic acid [endoplasmic reticulum] + ATP [endoplasmic reticulum] + CoA [endoplasmic reticulum]. (reversible) (No1), encoded by ACSL3.
- 0.000231481 prot_O14975 [extracellular] + pmet_HMR_3002_REV [endoplasmic reticulum] -> (11Z,14Z)-eicosadienoic acid [endoplasmic reticulum] + ATP [endoplasmic reticulum] + CoA [endoplasmic reticulum]. (reversible) (No2), encoded by SLC27A2.
- 0.000231481 prot_P33121 [extracellular] + pmet_HMR_3002_REV [endoplasmic reticulum] -> (11Z,14Z)-eicosadienoic acid [endoplasmic reticulum] + ATP [endoplasmic reticulum] + CoA [endoplasmic reticulum]. (reversible) (No3), encoded by ACSL1.
- 0.000231481 prot_O95573 [extracellular] + pmet_HMR_3003_REV [endoplasmic reticulum] -> (13Z,16Z)-docosadienoic acid [endoplasmic reticulum] + ATP [endoplasmic reticulum] + CoA [endoplasmic reticulum]. (reversible) (No1), encoded by ACSL3.
- 0.000231481 prot_O14975 [extracellular] + pmet_HMR_3003_REV [endoplasmic reticulum] -> (13Z,16Z)-docosadienoic acid [endoplasmic reticulum] + ATP [endoplasmic reticulum] + CoA [endoplasmic reticulum]. (reversible) (No2), encoded by SLC27A2.
- 0.000231481 prot_P33121 [extracellular] + pmet_HMR_3003_REV [endoplasmic reticulum] -> (13Z,16Z)-docosadienoic acid [endoplasmic reticulum] + ATP [endoplasmic reticulum] + CoA [endoplasmic reticulum]. (reversible) (No3), encoded by ACSL1.
- 5.44662e-07 prot_Q99714 [extracellular] + pmet_HMR_3454_REV [mitochondria] -> 3(S)-hydroxy-(6Z,9Z,12Z)-octadecatrienoyl-CoA [mitochondria] + NAD+ [mitochondria]. (reversible) (No1), encoded by HSD17B10.
- 2.38368e-06 prot_P40939 [extracellular] + pmet_HMR_3454_REV [mitochondria] -> 3(S)-hydroxy-(6Z,9Z,12Z)-octadecatrienoyl-CoA [mitochondria] + NAD+ [mitochondria]. (reversible) (No2), encoded by HADHA.
- 5.44662e-07 prot_Q16836 [extracellular] + pmet_HMR_3454_REV [mitochondria] -> 3(S)-hydroxy-(6Z,9Z,12Z)-octadecatrienoyl-CoA [mitochondria] + NAD+ [mitochondria]. (reversible) (No3), encoded by HADH.
- 2.38368e-06 prot_P40939 [extracellular] + pmet_HMR_3455_REV [mitochondria] -> (4Z,7Z,10Z)-hexadecatrienoyl-CoA [mitochondria] + acetyl-CoA [mitochondria]. (reversible) (No1), encoded by HADHA.
- 1.87688e-05 prot_P55084 [extracellular] + pmet_HMR_3455_REV [mitochondria] -> (4Z,7Z,10Z)-hexadecatrienoyl-CoA [mitochondria] + acetyl-CoA [mitochondria]. (reversible) (No2), encoded by HADHB.
- 1.87688e-05 prot_P42765 [extracellular] + pmet_HMR_3455_REV [mitochondria] -> (4Z,7Z,10Z)-hexadecatrienoyl-CoA [mitochondria] + acetyl-CoA [mitochondria]. (reversible) (No3), encoded by ACAA2.
- 1.87688e-05 prot_P09110 [extracellular] + pmet_HMR_3469_REV [peroxisome] -> (4Z,7Z,10Z)-hexadecatrienoyl-CoA [peroxisome] + acetyl-CoA [peroxisome]. (reversible) (No1), encoded by ACAA1.
- 5.44662e-07 prot_Q99714 [extracellular] + pmet_HMR_1651_REV [mitochondria] -> (24R,25R)3alpha,7alpha,12alpha,24-tetrahydroxy-5beta-cholestanoyl-CoA [mitochondria] + NAD+ [mitochondria]. (reversible) (No1), encoded by HSD17B10.
- 2.38368e-06 prot_P40939 [extracellular] + pmet_HMR_1651_REV [mitochondria] -> (24R,25R)3alpha,7alpha,12alpha,24-tetrahydroxy-5beta-cholestanoyl-CoA [mitochondria] + NAD+ [mitochondria]. (reversible) (No2), encoded by HADHA.
- 5.44662e-07 prot_Q16836 [extracellular] + pmet_HMR_1651_REV [mitochondria] -> (24R,25R)3alpha,7alpha,12alpha,24-tetrahydroxy-5beta-cholestanoyl-CoA [mitochondria] + NAD+ [mitochondria]. (reversible) (No3), encoded by HADH.
- 0.00957854 prot_O14975 [extracellular] + pmet_HMR_1726_REV [cytosol] -> AMP [cytosol] + chenodeoxycholoyl-CoA [cytosol] + PPi [cytosol]. (reversible) (No2), encoded by SLC27A2.
- 6.34196e-06 prot_Q9Y2P4 [extracellular] + pmet_HMR_0155_REV [cytosol] -> butyrate [extracellular]. (reversible) (No1), encoded by SLC27A6.
- 6.34196e-06 prot_Q6PCB7 [extracellular] + pmet_HMR_0155_REV [cytosol] -> butyrate [extracellular]. (reversible) (No2), encoded by SLC27A1.
- 6.34196e-06 prot_P16671 [extracellular] + pmet_HMR_0155_REV [cytosol] -> butyrate [extracellular]. (reversible) (No3), encoded by CD36.
- 6.34196e-06 prot_Q5K4L6 [extracellular] + pmet_HMR_0155_REV [cytosol] -> butyrate [extracellular]. (reversible) (No4), encoded by SLC27A3.
- 6.34196e-06 prot_Q01469 [extracellular] + pmet_HMR_0155_REV [cytosol] -> butyrate [extracellular]. (reversible) (No5), encoded by FABP5.
- 6.34196e-06 prot_Q6P1M0 [extracellular] + pmet_HMR_0155_REV [cytosol] -> butyrate [extracellular]. (reversible) (No6), encoded by SLC27A4.
- 6.34196e-06 prot_P51161 [extracellular] + pmet_HMR_0155_REV [cytosol] -> butyrate [extracellular]. (reversible) (No7), encoded by FABP6.